One subsystem of AGORA2 Staphylococcus aureus M0467, a genome-scale metabolic model of Staphylococcus aureus M0467, version 2.01: 3 reactions and 3 genes.

- L-arabinitol + NADP+ <-> L-arabinose + H+ + NADPH in the cytosol. L-arabinitol:NADP oxidoreductase (EC 1.1.1.21), encoded by U15_RS08325 or U15_RS16490.
- L-Ribulose 5-phosphate <-> L-Xylulose 5-phosphate in the cytosol. L-ribulose-5-phosphate 3-epimerase (EC 5.1.3.22, 5.-.-.-), encoded by 1157031.3.317_38.peg.
- H2O + 2 NAD+ + UDPglucose <-> 3 H+ + 2 NADH + UDP-D-glucuronate in the cytosol. UDPglucoseNAD+ oxidoreductase (EC 1.1.1.22), no gene assigned.

Subsystem: Pentose and glucuronate interconversions